Xylene degradation in Haemophilus parainfluenzae (strain T3T1)
Subsystem of Path2Models BMID000000141154, a genome-scale metabolic model of Haemophilus parainfluenzae (strain T3T1). It holds 4 reactions and 2 genes.
The model assigns no subsystems; reactions are grouped by the KEGG pathway of their KEGG reaction, so a group may be only a fragment of its pathway. Arrows are two-way because the pipeline did not curate directions.

1. 2-Hydroxy-5-methyl-cis,cis-muconate 2-Oxo-5-methyl-cis-muconate isomerase, EC 5.3.2.-
   2-Hydroxy-5-methyl-cis,cis-muconate <-> 5-methyl-2-oxo-3-hexene-1,6-dioate  (intracellular)
   Genes: PARA_02190

2. R05297, EC 4.2.1.132, 4.2.1.80
   2-Hydroxy-cis-hex-2,4-dienoate + H2O <-> 4-hydroxy-2-oxohexanoate  (intracellular)

3. R05298, EC 4.1.3.-, 4.1.3.39
   pyruvate + propanal <-> 4-hydroxy-2-oxohexanoate  (intracellular)

4. acetaldehyde:NAD+ oxidoreductase (CoA-acetylating), EC 1.2.1.10
   H(+) + NADH(2-) + acetyl-CoA(4-) <-> CoA + acetaldehyde + NAD(+)  (intracellular)
   Genes: MetaCyc_GH07_327_MONOMER